Terpenoid backbone biosynthesis in Leptospira interrogans serovar Copenhageni
Subsystem of 44275.5 (emmamglass/PATHGENN), a genome-scale metabolic model of Leptospira interrogans serovar Copenhageni. It holds 11 reactions and 10 genes.
The model file names no subsystems; reactions are grouped by the subsystem or pathway that their identifiers have in BiGG, VMH, KEGG or MetaCyc, so a group may be only a fragment of its pathway.
The model names genes by KEGG entries, such as lic:LIC_10426. These are probably homologs, not this organism's own genes.

- 4--cytidine5-diphospho-2-C-methyl-D-erythritol + ATP <=> 2-phospho-4--cytidine5-diphospho-2-C-methyl-D-erythritol + ADP + H+ in the cytosol. Cdp-Me Kinase (EC 2.7.1.148), encoded by lic:LIC_10426.
- 2-C-methyl-D-erythritol2-4-cyclodiphosphate + CMP => 2-phospho-4--cytidine5-diphospho-2-C-methyl-D-erythritol in the cytosol. 2-C-methyl-D-erythritol 2,4-cyclodiphosphate synthase (EC 4.6.1.12), encoded by lic:LIC_10610.
- 2-C-methyl-D-erythritol4-phosphate + NADP <=> NADPH + H+ + 1-deoxy-D-xylulose5-phosphate in the cytosol. 1-Deoxy-D-xylulose-5-phosphate isomeroreductase (EC 1.1.1.267), encoded by lic:LIC_10856.
- 2 H+ + 2-C-methyl-D-erythritol2-4-cyclodiphosphate + 2 Reducedferredoxin <=> H2O + 1-Hydroxy-2-methyl-2-butenyl 4-diphosphate + 2 Oxidizedferredoxin in the cytosol. (E)-4-hydroxy-3-methylbut-2-en-1-yl-diphosphate:oxidized ferredoxin (EC 1.17.7.1), encoded by azz:DEW08_08080 or lic:LIC_10955.
- 1-Hydroxy-2-methyl-2-butenyl 4-diphosphate + NADH + H+ => H2O + NAD + DMAPP in the cytosol. (E)-4-hydroxy-3-methylbut-2-en-1-yl diphosphate reductase (EC 1.17.1.2), encoded by lil:LA_2420 or piv:NCTC13079_00754.
- DMAPP + Isopentenyldiphosphate => PPi + H+ + Geranyldiphosphate in the cytosol. (2E,6E)-farnesyl diphosphate synthetase (EC 2.5.1.1), encoded by lil:LA_0326.
- Isopentenyldiphosphate + Geranyldiphosphate => Farnesyldiphosphate + PPi + H+ in the cytosol. (2E,6E)-farnesyl diphosphate synthase (EC 2.5.1.10), encoded by lil:LA_0326.
- Isopentenyldiphosphate + Farnesyldiphosphate => Geranylgeranyl diphosphate + PPi + H+ in the cytosol. Trans,Trans-Farnesyl-Diphosphate:Isopentenyl-Diphosphate Farnesyltranstransferase (EC 2.5.1.29), encoded by lil:LA_0326.
- 5 Isopentenyldiphosphate + Farnesyldiphosphate => Farnesylfarnesylgeraniol + 5 PPi + 5 H+ in the cytosol. (2E,6E)-Farnesyl-Diphosphate:Isopentenyl-Diphosphate Farnesyltranstransferase (Adding 5 Isopentenyl Units) (EC 2.5.1.90), encoded by lic:LIC_10916.
- NADPH + H+ + 1-Hydroxy-2-methyl-2-butenyl 4-diphosphate => H2O + NADP + Isopentenyldiphosphate in the cytosol. (E)-4-hydroxy-3-methylbut-2-en-1-yl diphosphate reductase (EC 1.17.1.2), encoded by lil:LA_2420 or piv:NCTC13079_00754.
- trans,trans,cis-Geranylgeranyl diphosphate + 7 Isopentenyldiphosphate => 7 PPi + 7 H+ + Bactoprenyl diphosphate in the cytosol. Di-Trans,Poly-Cis-Decaprenyl-Diphosphate:Isopentenyl-Diphosphate (EC 2.5.1.31), encoded by lil:LA_3294.